Pathway: Carbon metabolism - Borreliella afzelii HLJ01
KEGG pathway bafh01200
Organism: Borreliella afzelii HLJ01 (Prokaryotes > Bacteria > Spirochaetota > Borreliella)
Derived from the reference map by orthology, which does not show that the pathway is active here.
Class: Pathway map

Glycolysis, core module involving three-carbon compounds (module M00002, complete in this genome):
1) Glycerone phosphate <=> D-Glyceraldehyde 3-phosphate. D-Glyceraldehyde 3-phosphate <=> Glycerone phosphate (R01015, EC 5.3.1.1). Catalysed by triosephosphate isomerase (TIM): tpiA (BafHLJ01_0057).
2) D-Glyceraldehyde 3-phosphate <=> 3-Phospho-D-glyceroyl phosphate. D-Glyceraldehyde 3-phosphate + Orthophosphate + NAD+ <=> 3-Phospho-D-glyceroyl phosphate + NADH + H+ (R01061, EC 1.2.1.12). Catalysed by glyceraldehyde 3-phosphate dehydrogenase (phosphorylating): gap (BafHLJ01_0059).
3) 3-Phospho-D-glyceroyl phosphate <=> 3-Phospho-D-glycerate. ATP + 3-Phospho-D-glycerate <=> ADP + 3-Phospho-D-glyceroyl phosphate (R01512, EC 2.7.2.3). Catalysed by phosphoglycerate kinase: pgk (BafHLJ01_0058).
4) 3-Phospho-D-glycerate <=> 2-Phospho-D-glycerate. 2-Phospho-D-glycerate <=> 3-Phospho-D-glycerate (R01518, EC 5.4.2.11). Catalysed by 2,3-bisphosphoglycerate-dependent phosphoglycerate mutase: gpmA (BafHLJ01_0726).
5) 2-Phospho-D-glycerate <=> Phosphoenolpyruvate. 2-Phospho-D-glycerate <=> Phosphoenolpyruvate + H2O (R00658, EC 4.2.1.11). Catalysed by enolase 1/2/3: eno (BafHLJ01_0367).
6) Phosphoenolpyruvate => Pyruvate. ATP + Pyruvate <=> ADP + Phosphoenolpyruvate (R00200, EC 2.7.1.40). Catalysed by pyruvate kinase: pyk (BafHLJ01_0381).

Pentose phosphate pathway, oxidative phase, glucose-6P => ribulose-5P (module M00006, complete in this genome):
1) beta-D-Glucose 6-phosphate => D-Glucono-1,5-lactone 6-phosphate. beta-D-Glucose 6-phosphate + NADP+ <=> D-Glucono-1,5-lactone 6-phosphate + NADPH + H+ (R02736, EC 1.1.1.363, 1.1.1.49). Catalysed by glucose-6-phosphate 1-dehydrogenase: zwf (BafHLJ01_0703). Alternatively: beta-D-Glucose 6-phosphate + NAD+ <=> D-Glucono-1,5-lactone 6-phosphate + NADH + H+ (R10907, EC 1.1.1.363). Catalysed by glucose-6-phosphate 1-dehydrogenase: zwf.
2) D-Glucono-1,5-lactone 6-phosphate => 6-Phospho-D-gluconate. D-Glucono-1,5-lactone 6-phosphate + H2O <=> 6-Phospho-D-gluconate (R02035, EC 3.1.1.31). Catalysed by 6-phosphogluconolactonase: pgl (BafHLJ01_0241).
3) 6-Phospho-D-gluconate => D-Ribulose 5-phosphate. 6-Phospho-D-gluconate + NADP+ <=> D-Ribulose 5-phosphate + CO2 + NADPH + H+ (R01528, EC 1.1.1.44). Catalysed by 6-phosphogluconate dehydrogenase: gnd (BafHLJ01_0613). Alternatively: 6-Phospho-D-gluconate + NAD+ <=> D-Ribulose 5-phosphate + CO2 + NADH + H+ (R10221, EC 1.1.1.343). Catalysed by 6-phosphogluconate dehydrogenase: gnd.

Phosphate acetyltransferase-acetate kinase pathway, acetyl-CoA => acetate (module M00579, complete in this genome):
1) Acetyl-CoA <=> Acetyl phosphate. Acetyl-CoA + Orthophosphate <=> CoA + Acetyl phosphate (R00230, EC 2.3.1.8). Catalysed by phosphate acetyltransferase: pta (BafHLJ01_0645).
2) Acetyl phosphate <=> Acetate. ATP + Acetate <=> ADP + Acetyl phosphate (R00315, EC 2.7.2.1). Catalysed by acetate kinase: ackA (BafHLJ01_0684).

Glycolysis (Embden-Meyerhof pathway), glucose => pyruvate (module M00001, partly present):
1) alpha-D-Glucose => alpha-D-Glucose 6-phosphate. Reaction R01786 or R02189 or R09085. No gene is listed for this step.
2) alpha-D-Glucose 6-phosphate <=> D-Fructose 6-phosphate (R13199, EC 5.3.1.9). Catalysed by glucose-6-phosphate isomerase: pgi (BafHLJ01_0801).
3) D-Fructose 6-phosphate => D-Fructose 1,6-bisphosphate. ATP + D-Fructose 6-phosphate <=> ADP + D-Fructose 1,6-bisphosphate (R00756, EC 2.7.1.11). Catalysed by 6-phosphofructokinase 1: pfk (BafHLJ01_0798).
4) D-Fructose 1,6-bisphosphate <=> Glycerone phosphate + D-Glyceraldehyde 3-phosphate (R01068, EC 4.1.2.13). Catalysed by fructose-bisphosphate aldolase, class II: fba (BafHLJ01_0487).
5) Glycerone phosphate <=> D-Glyceraldehyde 3-phosphate. Reaction R01015 (tpiA), as in step 1 of module M00002.
6) D-Glyceraldehyde 3-phosphate <=> 3-Phospho-D-glyceroyl phosphate. Reaction R01061 (gap), as in step 2 of module M00002.
7) 3-Phospho-D-glyceroyl phosphate <=> 3-Phospho-D-glycerate. Reaction R01512 (pgk), as in step 3 of module M00002.
8) 3-Phospho-D-glycerate <=> 2-Phospho-D-glycerate. Reaction R01518 (gpmA), as in step 4 of module M00002.
9) 2-Phospho-D-glycerate <=> Phosphoenolpyruvate. Reaction R00658 (eno), as in step 5 of module M00002.
10) Phosphoenolpyruvate => Pyruvate. Reaction R00200 (pyk), as in step 6 of module M00002.

Further reactions:
  Acetoacetyl-CoA <=> Acetyl-CoA. 2 Acetyl-CoA <=> CoA + Acetoacetyl-CoA (R00238, EC 2.3.1.9). Catalysed by acetyl-CoA C-acetyltransferase: fadA (BafHLJ01_0113).
  D-Erythrose 4-phosphate + Glycerone phosphate => Sedoheptulose 1,7-bisphosphate. Sedoheptulose 1,7-bisphosphate <=> Glycerone phosphate + D-Erythrose 4-phosphate (R01829, EC 4.1.2.13). Catalysed by fructose-bisphosphate aldolase, class II: fba.
  D-Ribose 5-phosphate <=> D-Ribulose 5-phosphate (R01056, EC 5.3.1.6). Catalysed by ribose 5-phosphate isomerase A: rpi (BafHLJ01_0725).
  Glycine => L-Serine. 5,10-Methylenetetrahydrofolate + Glycine + H2O <=> Tetrahydrofolate + L-Serine (R00945, EC 2.1.2.1). Catalysed by glycine hydroxymethyltransferase: glyA (BafHLJ01_0657).
  10-Formyltetrahydrofolate => 5,10-Methenyltetrahydrofolate. 5,10-Methenyltetrahydrofolate + H2O <=> 10-Formyltetrahydrofolate + H+ (R01655, EC 3.5.4.9). Catalysed by methylenetetrahydrofolate dehydrogenase (NADP+) / methenyltetrahydrofolate cyclohydrolase: folD (BafHLJ01_0028).
  5,10-Methenyltetrahydrofolate => 5,10-Methylenetetrahydrofolate. 5,10-Methylenetetrahydrofolate + NADP+ <=> 5,10-Methenyltetrahydrofolate + NADPH (R01220, EC 1.5.1.5). Catalysed by methylenetetrahydrofolate dehydrogenase (NADP+) / methenyltetrahydrofolate cyclohydrolase: folD.
  D-Ribose 5-phosphate <=> 5-Phospho-alpha-D-ribose 1-diphosphate. ATP + D-Ribose 5-phosphate <=> AMP + 5-Phospho-alpha-D-ribose 1-diphosphate (R01049, EC 2.7.6.1). Catalysed by ribose-phosphate pyrophosphokinase: prs (BafHLJ01_0592).
  alpha-D-Glucose 6-phosphate <=> beta-D-Fructose 6-phosphate (R02740, EC 5.3.1.9). Catalysed by glucose-6-phosphate isomerase: pgi.

Modules complete in this genome:
  Glycolysis, core module involving three-carbon compounds (M00002)
  PRPP biosynthesis, ribose-5P => PRPP (M00005)
  Pentose phosphate pathway, oxidative phase, glucose-6P => ribulose-5P (M00006)
  Phosphate acetyltransferase-acetate kinase pathway, acetyl-CoA => acetate (M00579)
